Gut microbiome atlas model msp_0080: Cysteine and methionine metabolism
Organism: Prevotellamassilia timonensis (metagenomic species pangenome msp_0080)
28 reactions.
The model file names no subsystems; reactions are grouped by the subsystem or pathway that their identifiers have in BiGG, VMH, KEGG or MetaCyc, so a group may be only a fragment of its pathway.

reaction | equation | compartment | EC | gene rule | PMID
rxn00423: serine O-acetyltransferase | Acetyl-CoA + L-Serine → CoA + O-Acetyl-L-serine | cytosol | 2.3.1.30 | - | -
rxn00649: O3-Acetyl-L-serine acetate-lyase (adding hydrogen sulfide) | H2S + O-Acetyl-L-serine → Acetate + H+ + L-Cysteine | cytosol | 2.5.1.47, 2.5.1.65, 4.2.99.8 | - | -
rxn00566: L-Cysteine L-homocysteine-lyase (deaminating) | H2O + L-Cysteine → NH3 + Pyruvate + H2S | cytosol | 4.1.99.1, 4.4.1.1, 4.4.1.8 | - | -
rxn01735: L-Cystine Lysteine-lyase (deaminating) | H2O + L-Cystine ⇌ NH3 + Pyruvate + Thiocysteine | cytosol | 4.4.1.1, 4.4.1.8 | - | -
rxn00952: O-Acetyl-L-homoserine acetate-lyase (adding methanethiol) | H2S + O-Acetyl-L-homoserine → Acetate + H+ + Homocysteine | cytosol | 2.5.1.49, 4.2.99.8, 4.2.99.10 | - | -
rxn00452: S-Adenosyl-L-methionine:L-homocysteine S-methyltransferase | S-Adenosyl-L-methionine + Homocysteine → S-Adenosyl-homocysteine + L-Methionine + H+ | cytosol | 2.1.1.10 | - | -
rxn00143: S-Adenosyl-L-homocysteine homocysteinylribohydrolase | H2O + S-Adenosyl-homocysteine ⇌ Adenine + S-Ribosylhomocysteine | cytosol | 3.2.2.9 | - | -
rxn01021: Methylthioadenosine methylthioribohydrolase | H2O + 5-Methylthioadenosine ⇌ Adenine + 5-Methylthio-D-ribose | cytosol | 3.2.2.16, 3.2.2.9 | - | -
rxn00126: ATP:L-methione S-adenosyltransferase | H2O + ATP + L-Methionine ⇌ Phosphate + PPi + S-Adenosyl-L-methionine | cytosol | 2.5.1.6 | - | -
rxn06799: S-Adenosyl-L-methionine:DNA (cytosine-5-)-methyltransferase | S-Adenosyl-L-methionine + DNA cytosine → S-Adenosyl-homocysteine + H+ + DNA 5-methylcytosine | cytosol | 2.1.1.37 | - | -
rxn00456: L-Methionine methanethiol-lyase (deaminating) | H2O + L-Methionine ⇌ NH3 + 2-Oxobutyrate + MTTL | cytosol | 4.4.1.11 | - | -
rxn00693: 5-Methyltetrahydrofolate:L-homocysteine S-methyltransferase | 5-Methyltetrahydrofolate + Homocysteine → L-Methionine + Tetrahydrofolate | cytosol | 2.1.1.13, 2.1.1.14 | - | -
rxn03052: 5-Methyltetrahydropteroyltri-L-glutamate:L-homocysteine | 5-Methyltetrahydropteroyltri-L-glutamate + Homocysteine → L-Methionine + Tetrahydropteroyltri-L-glutamate | cytosol | 2.1.1.14 | - | -
rxn00647: L-Cysteine:2-oxoglutarate aminotransferase | 2-Oxoglutarate + L-Cysteine ⇌ L-Glutamate + Mercaptopyruvate | cytosol | 2.6.1.3, 2.6.1.1 | - | -
rxn01757: L-Cysteate:2-oxoglutarate aminotransferase | 2-Oxoglutarate + L-Cysteate ⇌ L-Glutamate + 3-Sulfopyruvate | cytosol | 2.6.1.1 | - | -
rxn01906: 3-Sulfino-L-alanine:2-oxoglutarate aminotransferase | L-Glutamate + 3-Sulfinopyruvate → 2-Oxoglutarate + 3-Sulfinoalanine | cytosol | 2.6.1.1 | - | -
rxn03963: (R)-2-Hydroxyacid:NAD+ oxidoreductase | NADH + H+ + 3-Sulfopyruvate → NAD + (S)-3-Sulfolactate | cytosol | 1.1.1.272 | - | -
rxn04934: (R)-2-hydroxyacid:NAD+ oxidoreductase | NADH + H+ + 3-Sulfopyruvate → NAD + (2R)-3-Sulfolactate | cytosol | 1.1.1.272 | - | -
rxn04935: (R)-2-hydroxyacid:NADP+ oxidoreductase | NADP + (2R)-3-Sulfolactate ⇌ NADPH + H+ + 3-Sulfopyruvate | cytosol | 1.1.1.272 | - | -
rxn02228: 3-Mercaptolactate:NAD+ oxidoreductase | NADH + H+ + Mercaptopyruvate → NAD + 3-Mercaptolactate | cytosol | 1.1.1.27 | - | -
rxn00426: L-Serine hydro-lyase (deaminating) | L-Serine ⇌ H2O + Dehydroalanine | cytosol | 4.3.1.17 | - | -
rxn01303: Acetyl-CoA:L-homoserine O-acetyltransferase | Acetyl-CoA + L-Homoserine → CoA + O-Acetyl-L-homoserine | cytosol | 2.3.1.31 | - | -
rxn06078: O-Acetyl-L-homoserine acetate-lyase (adding methanethiol) | H2S2O3 + O-Acetyl-L-homoserine + trdrd → Acetate + Sulfite + Homocysteine + trdox | cytosol | 2.5.1.49 | - | -
rxn01304: Succinyl-CoA:L-homoserine O-succinyltransferase | Succinyl-CoA + L-Homoserine → CoA + O-Succinyl-L-homoserine | cytosol | 2.3.1.46 | - | -
rxn01365: D-Cysteine sulfide-lyase (deaminating) | H2O + D-Cysteine → NH3 + Pyruvate + H2S | cytosol | 4.4.1.15 | - | -
rxn01406: S-Adenosylmethioninamine:putrescine 3-aminopropyltransferase | Putrescine + S-Adenosylmethioninamine → H+ + 5-Methylthioadenosine + Spermidine | cytosol | 2.5.1.16 | - | -
rxn02061: S-Adenosylmethioninamine:putrescine 3-aminopropyltransferase | Spermidine + S-Adenosylmethioninamine → H+ + 5-Methylthioadenosine + Spermine | cytosol | 2.5.1.16, 2.5.1.22 | - | -
rxn07450: L-cysteate bisulfite-lyase (deaminating) | H2O + L-Cysteate → NH3 + Pyruvate + Sulfite | cytosol | 4.4.1.25 | - | -